One subsystem of AGORA2 Klebsiella pneumoniae UHKPC23, a genome-scale metabolic model of Klebsiella pneumoniae UHKPC23, version 2.01: 6 reactions and 20 genes.
Reactions are grouped by the subsystem they have in other AGORA2 strains.

1. Retinol Dehydrogenase (All-Trans), EC 1.1.1.1, 1.1.1.105
   NAD+ + All-trans-Retinol ⇌ H+ + NADH + All-trans-Retinal  (cytoplasm)
   Genes: WP_004151164.1 or WP_004151427.1 or HK30_RS15580 or HK30_RS08795 or WP_002904422.1 or HK30_RS0127165 or WP_004151585.1 or HK30_RS07615 or WP_002901714.1 or WP_002886990.1 or HK30_RS15690 or HK30_RS14435 or HK30_RS05640 or WP_002901258.1
   Rhea 21287; KEGG R02124; MetaNetX MNXR103439

2. Retinal Dehydrogenase, EC 1.2.1.36
   H2O + NAD+ + All-trans-Retinal → 2 H+ + NADH + all-trans-retinoate  (cytoplasm)
   Genes: WP_004151587.1 or HK30_RS24800
   Rhea 42083; KEGG R02123; MetaNetX MNXR103412

3. Retinol Isomerase (11-Cis), EC 5.2.1.7
   All-trans-Retinol ⇌ 11-cis-retinol  (cytoplasm)
   Genes: WP_002922909.1
   MetaNetX MNXR104002

4. Long-Chain-Alcohol O-Fatty-Acyltransferase, EC 2.3.1.75, 2.3.1.76, 2.3.1.135
   Palmitoyl-CoA (n-C16:0CoA) + 11-cis-retinol ⇌ 11-Cis-Retinyl-Palmitate + CoA  (cytoplasm)
   Genes: WP_002913196.1 or HK30_RS00470 or WP_002913722.1
   KEGG R08381

5. Acyl-CoA:retinol O-acyltransferase
   Acyl coenzyme A + All-trans-Retinol ⇌ Retinyl Ester + CoA + H+  (cytoplasm)
   Genes: WP_002913196.1 or WP_002913722.1 or HK30_RS00470

6. retinal:NAD+ oxidoreductase
   9-cis-Retinal + H2O + NAD+ ⇌ 9-cis-retinoate + 2 H+ + NADH  (cytoplasm)
   Genes: WP_004151587.1 or HK30_RS24800

Subsystem: Vitamin A metabolism